Lipopolysaccharide biosynthesis in Buchnera aphidicola str. Bp (Baizongia pistaciae)
Subsystem of KBase model GCF_000007725.1, a genome-scale metabolic model of Buchnera aphidicola str. Bp (Baizongia pistaciae). It holds 18 reactions.
The model file names no subsystems; reactions are grouped by the subsystem or pathway that their identifiers have in BiGG, VMH, KEGG or MetaCyc, so a group may be only a fragment of its pathway.

- H2O + Phosphoenolpyruvate + D-Arabinose5-phosphate => Phosphate + 3-Deoxy-D-manno-octulosonate8-phosphate in the cytosol. phosphoenolpyruvate:D-arabinose-5-phosphate C-(1-carboxyvinyl)transferase (phosphate-hydrolysing, 2-carboxy-2-oxoethyl-forming) (EC 2.5.1.55, 4.1.2.16), no gene assigned.
- H2O + 3-Deoxy-D-manno-octulosonate8-phosphate => Phosphate + KDO in the cytosol. 3-Deoxy-D-manno-octulosonate-8-phosphate 8-phosphohydrolase (EC 3.1.3.45), no gene assigned.
- CTP + KDO => PPi + H+ + CMP-KDO in the cytosol. CTP:3-deoxy-D-manno-octulosonate cytidylyltransferase (EC 2.7.7.38), no gene assigned.
- CMP-KDO + KDO-lipid IV(A) => CMP + H+ + kdo2-lipid iva in the cytosol. CMP-3-deoxy-D-manno-oct-2-ulosonate:(KDO)-lipid IVA 3-deoxy-D-manno-oct-2-ulosonate transferase (EC 2.4.99.13), no gene assigned.
- kdo2-lipid iva + Dodecanoyl-ACP => Lauroyl-KDO2-lipid IV(A) + ACP in the cytosol. Endotoxin Synthesis (lauroyl transferase) (EC 2.3.1.-, 2.3.1.241), no gene assigned.
- Lauroyl-KDO2-lipid IV(A) + Myristoyl-ACP => kdo2-lipid a + ACP in the cytosol. Endotoxin Synthesis (myristoyl transferase) (EC 2.3.1.-), no gene assigned.
- CMP-KDO + Lipid IV(A) => CMP + H+ + KDO-lipid IV(A) in the cytosol. CMP-3-deoxy-D-manno-oct-2-ulosonate:lipid IVA 3-deoxy-D-manno-oct-2-ulosonate transferase (EC 2.4.99.12), no gene assigned.
- Sedoheptulose7-phosphate => D-Glycero-D-manno-heptose7-phosphate in the cytosol. D-glycero-beta-D-manno-heptose-7-phosphate aldose-ketose-isomerase (EC 5.3.1.28), no gene assigned.
- ATP + D-Glycero-D-manno-heptose7-phosphate => ADP + H+ + D-Glycero-D-manno-heptose1-7-bisphosphate in the cytosol. ATP:D-glycero-beta-D-manno-heptose 7-phosphate 1-phosphotransferase (EC 2.7.1.167), no gene assigned.
- H2O + D-Glycero-D-manno-heptose1-7-bisphosphate => Phosphate + D-Glycero-D-manno-heptose1-phosphate in the cytosol. D-glycero-beta-D-manno-heptose 1,7-bisphosphate 7-phosphohydrolase (EC 3.1.3.82), no gene assigned.
- ATP + D-Glycero-D-manno-heptose1-phosphate => PPi + ADP-D-glycero-D-manno-heptose in the cytosol. ATP:D-glycero-beta-D-manno-heptose 1-phosphate adenylyltransferase (EC 2.7.7.70), no gene assigned.
- ADP-D-glycero-D-manno-heptose => ADP-L-glycero-D-manno-heptose in the cytosol. ADP-D-glycero-D-manno-heptose 6-epimerase (EC 5.1.3.20), no gene assigned.
- UDP-N-acetylglucosamine + H+ + HMA => UDP-3-O-(beta-hydroxymyristoyl)-N-acetylglucosamine + ACP in the cytosol. (R)-3-Hydroxytetradecanoly-[acyl-carrier-protein]:UDP-N-acetyl-glucosamine 3-O-(3-hydroxytetradecanoyl)transferase (EC 2.3.1.129), no gene assigned.
- H2O + UDP-3-O-(beta-hydroxymyristoyl)-N-acetylglucosamine => Acetate + UDP-3-O-(beta-hydroxymyristoyl)-D-glucosamine in the cytosol. UDP-3-O-[(3R)-3-hydroxymyristoyl]-N-acetylglucosamine amidohydrolase (EC 3.5.1.108), no gene assigned.
- UDP-3-O-(beta-hydroxymyristoyl)-D-glucosamine + HMA => UDP-2,3-bis(3-hydroxytetradecanoyl)glucosamine + ACP in the cytosol. (3R)-3-hydroxymyristoyl-[acyl-carrier protein]:UDP-3-O-[(3R)-3-hydroxymyristoyl]-alpha-D-glucosamine N-acetyltransferase (EC 2.3.1.191), no gene assigned.
- H2O + UDP-2,3-bis(3-hydroxytetradecanoyl)glucosamine => 2 H+ + UMP + Lipid X in the cytosol. UDP-2,3-bis[(3R)-3-hydroxymyristoyl]-alpha-D-glucosamine 2,3-bis[(3R)-3-hydroxymyristoyl]-beta-D-glucosaminyl 1-phosphate phosphohydrolase (EC 3.6.1.54), no gene assigned.
- UDP-2,3-bis(3-hydroxytetradecanoyl)glucosamine + Lipid X => UDP + Lipid A disaccharide in the cytosol. UDP-2,3-bis(3-hydroxytetradecanoyl)glucosamine:2,3-bis-(3-hydroxytetradecanoyl)-alpha-D-glucosaminyl-1-phosphate 2,3-bis(3-hydroxytetradecanoyl)-glucosaminyltransferase (EC 2.4.1.182), no gene assigned.
- ATP + Lipid A disaccharide => ADP + H+ + Lipid IV(A) in the cytosol. ATP:2,3,2',3'-tetrakis(3-hydroxytetradecanoyl)-D-glucosaminyl-beta-D-1,6-glucosaminyl-alpha-phosphate 4-O'-phosphotransferase (EC 2.7.1.130), no gene assigned.